AGORA2 Bacteroides fragilis 638R: Nucleotide interconversion
Organism: Bacteroides fragilis 638R
66 reactions and 32 genes.

reaction | equation | compartment | EC | gene rule | PMID
23PDE2: 2,3-Cyclic UMP 3-nucleotidohydrolase | 2,3-cyclic UMP(1-) + H2O → 3-UMP(2-) + H+ | cytosol | 3.1.4.16 | 862962.26.peg.3562 or 862962.26.peg.2915 or 862962.26.peg.1862 | -
23PDE4: 2,3-Cyclic CMP 3-nucleotidohydrolase | 2,3-Cyclic CMP + H2O → 3-cmp + H+ | cytosol | 3.1.4.16 | 862962.26.peg.3562 or 862962.26.peg.2915 or 862962.26.peg.1862 | -
23PDE7: 2,3-Cyclic AMP 3-nucleotidohydrolase | 2,3-Cyclic AMP + H2O → 3-AMP(2-) + H+ | cytosol | 3.1.4.16 | 862962.26.peg.3562 or 862962.26.peg.2915 or 862962.26.peg.1862 | -
23PDE9: 2,3-Cyclic GMP 3-nucleotidohydrolase | 2,3-Cyclic GMP + H2O → 3-GMP + H+ | cytosol | 3.1.4.16 | 862962.26.peg.3562 or 862962.26.peg.2915 or 862962.26.peg.1862 | -
ADK1: Adenylate Kinase | AMP + ATP ⇌ 2 ADP | cytosol | 2.7.4.3 | 862962.26.peg.1119 | -
ADK2: adenylate kinase (Inorganic triphosphate) | AMP + triphosphate(5-) ⇌ ADP + Diphosphate | cytosol | 2.7.4.3 | 862962.26.peg.1119 | -
ADK3: Adentylate Kinase (GTP) | AMP + GTP ⇌ ADP + GDP | cytosol | 2.7.4.10, 2.7.4.4 | 862962.26.peg.1119 | -
ADPRDP: ADPribose Diphosphatase | ADPribose + H2O → AMP + 2 H+ + alpha-D-Ribose 5-phosphate | cytosol | 3.6.1.13 | 862962.26.peg.4339 | -
ADSELK: Adenylyl-Selenate Kinase | Adenylylselenate + ATP → 3-Phosphoadenylylselenate + ADP + H+ | cytosol | 2.7.1.25 | 862962.26.peg.1685 | -
ADSS: Adenylosuccinate Synthase | L-aspartate + GTP + IMP → N6-(1,2-Dicarboxyethyl)-AMP + GDP + 2 H+ + phosphate | cytosol | 6.3.4.4 | 862962.26.peg.3395 | -
AMPN: AMP nucleosidase | AMP + H2O → Adenine + alpha-D-Ribose 5-phosphate | cytosol | 3.2.2.4 | 862962.26.peg.2497 | -
PUNP1: Purine-Nucleoside Phosphorylase (Adenosine) | Adenosine + phosphate ⇌ Adenine + alpha-D-Ribose 1-phosphate | cytosol | 2.4.2.1 | 862962.26.peg.3429 or 862962.26.peg.1204 | -
PUNP7: Purine-Nucleoside Phosphorylase (Xanthosine) | phosphate + xanthosine ⇌ alpha-D-Ribose 1-phosphate + Xanthine | cytosol | 2.4.2.-, 2.4.2.1 | 862962.26.peg.3429 or 862962.26.peg.1204 | -
BPNT: 3, 5-Bisphosphate Nucleotidase | H2O + adenosine 3,5-bismonophosphate(4-) → AMP + phosphate | cytosol | 3.1.3.7, 3.1.3.97 | 862962.26.peg.1683 | -
CYTDK1: ATPcytidine 5-Phosphotransferase | ATP + Cytidine → ADP + CMP + H+ | cytosol | 2.7.1.213, 2.7.1.48 | 862962.26.peg.4421 or 862962.26.peg.3136 | -
CYTDK2: cytidine kinase (GTP) | Cytidine + GTP → CMP + GDP + H+ | cytosol | 2.7.1.213, 2.7.1.48 | 862962.26.peg.4421 or 862962.26.peg.3136 | -
CYTK1: Cytidylate Kinase (CMP) | ATP + CMP ⇌ ADP + CDP | cytosol | 2.7.4.14, 2.7.4.25 | 862962.26.peg.3763 or 862962.26.peg.3704 | -
ADK5: adenylate kinase (CTP) | AMP + CTP ⇌ ADP + CDP | cytosol | - | 862962.26.peg.1119 | -
NDPK3: Nucleoside-Diphosphate Kinase (ATP:CDP) | ATP + CDP ⇌ ADP + CTP | cytosol | 2.7.4.6 | 862962.26.peg.3965 | -
RNTR3: ribonucleoside-triphosphate reductase (CTP) | CTP + Reduced thioredoxin → dCTP + H2O + Oxidized thioredoxin | cytosol | 1.17.4.2 | 862962.26.peg.3649 | -
ADK8: adenylate kinase (dCTP) | AMP + dCTP ⇌ ADP + dCDP | cytosol | - | 862962.26.peg.1119 | -
CYTK2: Cytidylate Kinase (dCMP) | ATP + dCMP ⇌ ADP + dCDP | cytosol | 2.7.4.13, 2.7.4.14, 2.7.4.25 | 862962.26.peg.3763 or 862962.26.peg.3704 | -
NDPK7: Nucleoside-Diphosphate Kinase (ATP:dCDP) | ATP + dCDP ⇌ ADP + dCTP | cytosol | 2.7.4.6 | 862962.26.peg.3965 | -
RNDR3: Ribonucleoside-Diphosphate Reductase (CDP) | CDP + Reduced thioredoxin → dCDP + H2O + Oxidized thioredoxin | cytosol | 1.17.4.1 | 862962.26.peg.2801 or 862962.26.peg.2800 | -
DGK1: Deoxyguanylate Kinase (dGMP:ATP) | ATP + dGMP ⇌ ADP + dGDP | cytosol | 2.7.4.12, 2.7.4.13, 2.7.4.8 | 862962.26.peg.3665 | -
ADK9: adenylate kinase (dGTP) | AMP + dGTP ⇌ ADP + dGDP | cytosol | - | 862962.26.peg.1119 | -
NDPK5: Nucleoside-Diphosphate Kinase (ATP:dGDP) | ATP + dGDP ⇌ ADP + dGTP | cytosol | 2.7.4.6 | 862962.26.peg.3965 | -
DURIK1: Deoxyuridine Kinase (ATP:Deoxyuridine) | ATP + Deoxyuridine → ADP + dUMP + H+ | cytosol | 2.7.1.145, 2.7.1.21 | 862962.26.peg.650 | -
TMDS: Thymidylate Synthase | dUMP + 5,10-Methylenetetrahydrofolate → 7,8-Dihydrofolate + dTMP | cytosol | 2.1.1.45 | 862962.26.peg.3692 | -
DTMPK: DTMP Kinase | ATP + dTMP → ADP + dTDP | cytosol | 2.7.4.12, 2.7.4.13, 2.7.4.9 | - | -
ADK10: adenylate kinase (dTTP) | AMP + dTTP ⇌ ADP + dTDP | cytosol | - | 862962.26.peg.1119 | -
NDPK4: Nucleoside-Diphosphate Kinase (ATP:dTDP) | ATP + dTDP ⇌ ADP + dTTP | cytosol | 2.7.4.6 | 862962.26.peg.3965 | -
URIDK3: ATP:dUMP Phosphotransferase | ATP + dUMP ⇌ ADP + dUDP | cytosol | 3.2.1.18 | 862962.26.peg.693 | -
ADK11: adenylate kinase (dUTP) | AMP + dUTP ⇌ ADP + dUDP | cytosol | - | 862962.26.peg.1119 | -
NDPK6: Nucleoside-Diphosphate Kinase (ATP:dUDP) | ATP + dUDP ⇌ ADP + dUTP | cytosol | 2.7.4.6 | 862962.26.peg.3965 | -
DURIPP: Deoxyuridine Phosphorylase | Deoxyuridine + phosphate ⇌ 2-Deoxy-D-ribose 1-phosphate + uracil | cytosol | 2.4.2.1, 2.4.2.2, 2.4.2.3, 2.4.2.4 | 862962.26.peg.3429 or 862962.26.peg.1204 | -
IMPD: IMP Dehydrogenase | H2O + IMP + NAD+ → H+ + NADH + Xanthosine 5-phosphate | cytosol | 1.1.1.205 | 862962.26.peg.3495 or 862962.26.peg.4092 | -
GMPS2: GMP Synthase | ATP + L-glutamine + H2O + Xanthosine 5-phosphate → AMP + L-glutamate + GMP + 2 H+ + Diphosphate | cytosol | 6.3.5.2 | 862962.26.peg.965 | -
GK1: Guanylate Kinase (GMP:ATP) | ATP + GMP ⇌ ADP + GDP | cytosol | 2.7.4.8 | 862962.26.peg.3665 | -
GK2: guanylate kinase (GMPdATP) | dATP + GMP ⇌ dADP + GDP | cytosol | 2.7.4.8 | 862962.26.peg.3665 | -
ADK7: adenylate kinase (dATP) | AMP + dATP ⇌ ADP + dADP | cytosol | - | 862962.26.peg.1119 | -
NDPK8: Nucleoside-Diphosphate Kinase (ATP:dADP) | ATP + dADP ⇌ ADP + dATP | cytosol | 2.7.4.6 | 862962.26.peg.3965 | -
r0345: ATP:AMP Phosphotransferase Ec:2.7.4.11 | ATP + dAMP(2-) ⇌ ADP + dADP | cytosol | 2.7.4.11 | 862962.26.peg.1119 | -
NTD9: 5-Nucleotidase (GMP) | GMP + H2O → Guanosine + phosphate | cytosol | 3.1.3.5 | 862962.26.peg.576 or 862962.26.peg.575 or 862962.26.peg.2915 or 862962.26.peg.1862 | -
NTD10: 5-Nucleotidase (XMP) | H2O + Xanthosine 5-phosphate → phosphate + xanthosine | cytosol | 3.1.3.5 | 862962.26.peg.576 or 862962.26.peg.575 or 862962.26.peg.2915 or 862962.26.peg.1862 | -
NDPK1: Nucleoside-Diphosphate Kinase (ATP:GDP) | ATP + GDP ⇌ ADP + GTP | cytosol | 2.7.4.6 | 862962.26.peg.3965 | -
NDPK2: Nucleoside-Diphosphate Kinase (ATP:UDP) | ATP + UDP ⇌ ADP + UTP | cytosol | 2.7.4.6 | 862962.26.peg.3965 | -
CTPS1: CTP Synthase (NH3) | ATP + Ammonium + UTP → ADP + CTP + 2 H+ + phosphate | cytosol | 6.3.4.2 | 862962.26.peg.2691 | -
CYTDK4: UTPcytidine 5-phosphotransferase | Cytidine + UTP → CMP + H+ + UDP | cytosol | 2.7.1.48 | 862962.26.peg.4421 or 862962.26.peg.3136 | -
RNTR4: ribonucleoside-triphosphate reductase (UTP) | Reduced thioredoxin + UTP → dUTP + H2O + Oxidized thioredoxin | cytosol | 1.17.4.2 | 862962.26.peg.3649 | -
UTPATPT: Uridine triphosphate:AMP phosphotransferase | AMP + UTP ⇌ ADP + UDP | cytosol | 2.7.4.10 | 862962.26.peg.1119 | -
NTD6: 5-Nucleotidase (dAMP) | dAMP(2-) + H2O → 2-deoxyadenosine + phosphate | cytosol | 3.1.3.5, 3.1.3.89 | 862962.26.peg.576 or 862962.26.peg.575 or 862962.26.peg.2915 or 862962.26.peg.1862 | -
NTD7: 5-Nucleotidase (AMP) | AMP + H2O → Adenosine + phosphate | cytosol | 3.1.3.5 | 862962.26.peg.576 or 862962.26.peg.575 or 862962.26.peg.2915 or 862962.26.peg.1862 | -
NTD8: 5-Nucleotidase (dGMP) | dGMP + H2O → Deoxyguanosine + phosphate | cytosol | 3.1.3.5, 3.1.3.89 | 862962.26.peg.576 or 862962.26.peg.575 or 862962.26.peg.2915 or 862962.26.peg.1862 | -
PPGPPDP: guanosine-3,5-bis(diphosphate) 3-diphosphatase | H2O + Guanosine 3,5-bis(diphosphate) → GDP + Diphosphate | cytosol | 3.1.7.2 | 862962.26.peg.762 | -
RNDR1: Ribonucleoside-Diphosphate Reductase (ADP) | ADP + Reduced thioredoxin → dADP + H2O + Oxidized thioredoxin | cytosol | 1.17.4.1 | 862962.26.peg.2801 or 862962.26.peg.2800 | -
RNDR2: Ribonucleoside-Diphosphate Reductase (GDP) | GDP + Reduced thioredoxin → dGDP + H2O + Oxidized thioredoxin | cytosol | 1.17.4.1 | 862962.26.peg.2801 or 862962.26.peg.2800 | -
RNDR4: Ribonucleoside-Diphosphate Reductase (UDP) | Reduced thioredoxin + UDP → dUDP + H2O + Oxidized thioredoxin | cytosol | 1.17.4.1 | 862962.26.peg.2801 or 862962.26.peg.2800 | -
RNTR1: ribonucleoside-triphosphate reductase (ATP) | ATP + Reduced thioredoxin → dATP + H2O + Oxidized thioredoxin | cytosol | 1.17.4.2 | 862962.26.peg.3649 | -
RNTR2: ribonucleoside-triphosphate reductase (GTP) | GTP + Reduced thioredoxin → dGTP + H2O + Oxidized thioredoxin | cytosol | 1.17.4.2 | 862962.26.peg.3649 | -
SADT: Sulfate Adenylyltransferase | ATP + H+ + sulfate → 5-adenylyl sulfate(2-) + Diphosphate | cytosol | 2.7.7.4 | 862962.26.peg.1686 or 862962.26.peg.1687 | -
ADSK: Adenylyl-Sulfate Kinase | 5-adenylyl sulfate(2-) + ATP → ADP + H+ + Phosphoadenosine phosphosulfate | cytosol | 2.7.1.25 | 862962.26.peg.1685 | -
TMDK1: Thymidine Kinase (ATP:Thymidine) | ATP + Thymidine → ADP + dTMP + H+ | cytosol | 2.7.1.145, 2.7.1.21 | 862962.26.peg.650 | -
UMPK: UMP Kinase | ATP + UMP ⇌ ADP + UDP | cytosol | 2.7.4.14, 2.7.4.22, 2.7.4.4 | 862962.26.peg.693 | -
CYTDK3: ITPcytidine 5-phosphotransferase | Cytidine + ITP(3-) → CMP + H+ + IDP(3-) | cytosol | 2.7.4.14 | 862962.26.peg.3763 or 862962.26.peg.3704 | -
NDPK9: Nucleoside-Diphosphate Kinase (ATP:IDP) | ATP + IDP(3-) ⇌ ADP + ITP(3-) | cytosol | 2.7.4.6 | 862962.26.peg.3965 | -